A KEGG organism pathway
Organism: Cupriavidus sp. P-10 (Prokaryotes > Bacteria > Betaproteobacteria > Cupriavidus)
Derived from the reference map by orthology, which does not show that the pathway is active here.
Only part of this genome's gene assignments is listed here.

## Reaction sequence 1 (genes listed for only part of it)
Step 1: D-Glucose 1-phosphate => ADP-glucose. Reaction R00948.
Step 2: ADP-glucose => Amylose. Reaction R02421.
Step 3: Amylose <=> Starch (R02110, EC 2.4.1.18). Catalysed by 1,4-alpha-glucan branching enzyme: glgB (CTP10_R50700).
Step 4: Starch => Maltodextrin. Starch + n H2O <=> (n+1) Maltodextrin (R11261, EC 3.2.1.68). Catalysed by isoamylase: glgX (CTP10_R50710).
Step 5: Maltodextrin <=> 1-alpha-D-[(1->4)-alpha-D-Glucosyl](n-1)-alpha-D-glucopyranoside (R01824, EC 5.4.99.15). Catalysed by (1->4)-alpha-D-glucan 1-alpha-D-glucosylmutase: treY (CTP10_R50750).
Step 6: 1-alpha-D-[(1->4)-alpha-D-Glucosyl](n-1)-alpha-D-glucopyranoside => alpha,alpha-Trehalose. 1-alpha-D-[(1->4)-alpha-D-Glucosyl](n-1)-alpha-D-glucopyranoside + H2O <=> alpha,alpha-Trehalose + Maltodextrin (R11256, EC 3.2.1.141). Catalysed by maltooligosyltrehalose trehalohydrolase: treZ (CTP10_R50740).

## Further reactions
* D-Glucose 1-phosphate => UDP-glucose. UTP + D-Glucose 1-phosphate <=> Diphosphate + UDP-glucose (R00289, EC 2.7.7.9). Catalysed by UTP--glucose-1-phosphate uridylyltransferase: galU (CTP10_R24180), galU (CTP10_R30160), galU (CTP10_R74720).
* Starch => D-Glucose 1-phosphate. Starch + Orthophosphate <=> Amylose + D-Glucose 1-phosphate (R02111, EC 2.4.1.1). Catalysed by glycogen phosphorylase: CTP10_R50730; 4-alpha-glucanotransferase: malQ (CTP10_R50720).
* D-Glucose => D-Glucose 6-phosphate. ATP + D-Glucose <=> ADP + D-Glucose 6-phosphate (R00299, EC 2.7.1.2). Catalysed by glucokinase: glk (CTP10_R60140).
* alpha,alpha-Trehalose => D-Glucose. alpha,alpha-Trehalose + H2O <=> 2 D-Glucose (R00010, EC 3.2.1.28). Catalysed by alpha,alpha-trehalase: treF (CTP10_R55450).
* D-Glucose 6-phosphate <=> D-Fructose 6-phosphate (R00771, EC 5.3.1.9). Catalysed by glucose-6-phosphate isomerase: pgi (CTP10_R13120), pgi (CTP10_R50120).
* alpha,alpha'-Trehalose 6-phosphate => alpha,alpha-Trehalose. alpha,alpha'-Trehalose 6-phosphate + H2O <=> alpha,alpha-Trehalose + Orthophosphate (R02778, EC 3.1.3.12). Catalysed by trehalose 6-phosphate phosphatase: otsB (CTP10_R03790).
* Starch <=> Dextrin + Maltose (R02112, EC 3.2.1.1). Catalysed by maltose alpha-D-glucosyltransferase / alpha-amylase: treS (CTP10_R50690).
* Maltose <=> alpha,alpha-Trehalose (R01557, EC 5.4.99.16). Catalysed by maltose alpha-D-glucosyltransferase / alpha-amylase: treS.
* Maltose => D-Glucose + Amylose. Amylose + n D-Glucose <=> n Maltose (R05196, EC 2.4.1.25). Catalysed by 4-alpha-glucanotransferase: malQ.
* Maltodextrin => Maltose. Maltodextrin + H2O <=> Maltose (R11262, EC 3.2.1.1). Catalysed by maltose alpha-D-glucosyltransferase / alpha-amylase: treS.
* UDP-glucose => Cellulose. UDP-glucose + Cellulose <=> UDP + Cellulose (R02889, EC 2.4.1.12). Catalysed by cellulose synthase (UDP-forming): bcsA (CTP10_R38360), bcsA (CTP10_R42370).

Name of this pathway: Starch and sucrose metabolism - Cupriavidus sp. P-10
KEGG pathway cupp00500
Class: Metabolism > Carbohydrate metabolism
